Cardiolipin Biosynthesis CL(18:0/22:6(4Z,7Z,10Z,13Z,16Z,19Z)/20:2(11Z,14Z)/16:0) (SMP0213713)

Organism: Homo sapiens
Category: Metabolite Pathway / Metabolic

Summary:
Cardiolipin (CL) is an important component of the inner mitochondrial membrane where it constitutes about 20% of the total lipid composition. It is essential for the optimal function of numerous enzymes that are involved in mitochondrial energy metabolism (Wikipedia). Cardiolipin biosynthesis occurs mainly in the mitochondria, but there also exists an alternative synthesis route for CDP-diacylglycerol that takes place in the endoplasmic reticulum. This second route may supplement this pathway. All membrane-localized enzymes are coloured dark green in the image. First, dihydroxyacetone phosphate (or glycerone phosphate) from glycolysis is used by the cytosolic enzyme glycerol-3-phosphate dehydrogenase [NAD(+)] to synthesize sn-glycerol 3-phosphate. Second, the mitochondrial outer membrane enzyme glycerol-3-phosphate acyltransferase esterifies an acyl-group to the sn-1 position of sn-glycerol 3-phosphate to form 1-acyl-sn-glycerol 3-phosphate (lysophosphatidic acid or LPA). Third, the enzyme 1-acyl-sn-glycerol-3-phosphate acyltransferase converts LPA into phosphatidic acid (PA or 1,2-diacyl-sn-glycerol 3-phosphate) by esterifying an acyl-group to the sn-2 position of the glycerol backbone. PA is then transferred to the inner mitochondrial membrane to continue cardiolipin synthesis. Fourth, magnesium-dependent phosphatidate cytidylyltransferase catalyzes the conversion of PA into CDP-diacylglycerol. Fifth, CDP-diacylglycerol--glycerol-3-phosphate 3-phosphatidyltransferase synthesizes phosphatidylglycerophosphate (PGP). Sixth, phosphatidylglycerophosphatase and protein-tyrosine phosphatase dephosphorylates PGP to form phosphatidylglycerol (PG). Last, cardiolipin synthase catalyzes the synthesis of cardiolipin by transferring a phosphatidyl group from a second CDP-diacylglycerol to PG. It requires a divalent metal cation cofactor.

Reactions among these elements:
1. Dihydroxyacetone phosphate + NADH => Glycerol 3-phosphate + NAD; catalysed by Glycerol-3-phosphate dehydrogenase [NAD(+)], cytoplasmic (GPD1)
2. LysoPA(18:0/0:0) + Docosahexaenoyl-CoA => PA(18:0/22:6(4Z,7Z,10Z,13Z,16Z,19Z)) + Coenzyme A; catalysed by 1-Acyl-sn-glycerol-3-phosphate acyltransferase epsilon (AGPAT5)
3. Cytidine triphosphate + PA(18:0/22:6(4Z,7Z,10Z,13Z,16Z,19Z)) => Pyrophosphate + CDP-DG(18:0/22:6(4Z,7Z,10Z,13Z,16Z,19Z)); catalysed by Phosphatidate cytidylyltransferase 2 (CDS2)
4. CDP-DG(18:0/22:6(4Z,7Z,10Z,13Z,16Z,19Z)) + Glycerol 3-phosphate => PGP(18:0/22:6(4Z,7Z,10Z,13Z,16Z,19Z)) + Cytidine monophosphate; catalysed by CDP-diacylglycerol--glycerol-3-phosphate 3-phosphatidyltransferase, mitochondrial (PGS1)

Proteins:
Glycerol-3-phosphate dehydrogenase [NAD(+)], cytoplasmic (GPD1, P21695); 1-Acyl-sn-glycerol-3-phosphate acyltransferase epsilon (AGPAT5, Q9NUQ2); Phosphatidate cytidylyltransferase 2 (CDS2, O95674); CDP-diacylglycerol--glycerol-3-phosphate 3-phosphatidyltransferase, mitochondrial (PGS1, Q32NB8); Phosphatidylglycerophosphatase and protein-tyrosine phosphatase 1 (PTPMT1, Q8WUK0); Cardiolipin synthase (CRLS1, Q9UJA2); Glycerol-3-phosphate acyltransferase

Genes in the diagram:
GPAM

Metabolites:
CDP-DG(18:0/22:6(4Z,7Z,10Z,13Z,16Z,19Z)); Coenzyme A; Cytidine monophosphate; Cytidine triphosphate; Dihydroxyacetone phosphate; Docosahexaenoyl-CoA; Glycerol 3-phosphate; Heptadecanoyl-CoA; Hydrogen Ion; LysoPA(18:0/0:0); NAD; NADH; PA(18:0/22:6(4Z,7Z,10Z,13Z,16Z,19Z)); PG(16:0/16:0); PGP(18:0/22:6(4Z,7Z,10Z,13Z,16Z,19Z)); Phosphate; Pyrophosphate; Water

References:
PMID 16678169, PMID 21173190, PMID 22409430, PMID 18238778, PMID 16460752, PMID 24549054, PMID 7772607, PMID 14702039, PMID 17974005